bin_219 (David-Lee86/min-com-choc): hopanoid biosynthesis (bacteria)
Organism: an organism or community that the file does not name
14 reactions and 4 genes.

1. Farnesyl-diphosphate:farnesyl-diphosphate farnesyltransferase
   2 (2E,6E)-farnesyl diphosphate → presqualene diphosphate + diphosphate  (cytosol)
   Genes: (bin_219_contig34_22912_23787_+) or (bin_219_contig34_20305_21021_+)

2. RXN-17129
   presqualene diphosphate + H2O → hydroxysqualene + diphosphate  (cytosol)
   Genes: bin_219_contig34_20305_21021_+

3. RXN-17128
   hydroxysqualene + FADH2 → squalene + FAD + H2O + H+  (cytosol)
   Genes: bin_219_contig34_23793_25088_+

4. rxn02064
   squalene + H2O → tetrahymanol  (cytosol)

5. RXN-13534
   S-adenosyl-L-methionine + tetrahymanol + methylcob(III)alamin → 2-methyltetrahymanol + 5'-deoxyadenosine + L-methionine + cob(III)alamin  (cytosol)

6. squalene mutase (cyclizing)
   squalene → hop-22(29)-ene  (cytosol)
   Genes: bin_219_contig34_25162_27156_+

7. RXN-13528
   S-adenosyl-L-methionine + hop-22(29)-ene + a reduced two electron carrier → adenosyl hopane + L-methionine + H+ + an oxidized electron carrier  (cytosol)

8. RXN-13529
   adenosyl hopane + H2O → ribosyl hopane + adenine  (cytosol)

9. formyl hopane synthase
   ribosyl hopane ⇌ formyl hopane  (cytosol)

10. bacteriohopanetetrol synthase
   formyl hopane + a reduced two electron carrier → bacteriohopanetetrol + an oxidized electron carrier  (cytosol)

11. RXN-13532
   S-adenosyl-L-methionine + bacteriohopanetetrol + methylcob(III)alamin → 2-methylbacteriohopanetetrol + 5'-deoxyadenosine + L-methionine + cob(III)alamin  (cytosol)

12. RXN-13533
   formyl hopane + L-glutamate → aminobacteriohopanetriol + 2-oxoglutarate  (cytosol)

13. squalene mutase (cyclizing)
   squalene + H2O → hopan-22-ol  (cytosol)
   Genes: bin_219_contig34_25162_27156_+

14. RXN-13535
   S-adenosyl-L-methionine + hopan-22-ol + methylcob(III)alamin → 2-methyldiplopterol + 5'-deoxyadenosine + L-methionine + cob(III)alamin  (cytosol)